One carbon pool by folate in Streptococcus salivarius
Subsystem of 1304.0 (lanl/friendlyNets), a genome-scale metabolic model of Streptococcus salivarius. It holds 9 reactions and 7 genes.
The model file names no subsystems; reactions are grouped by the subsystem or pathway that their identifiers have in BiGG, VMH, KEGG or MetaCyc, so a group may be only a fragment of its pathway.

reaction | equation | compartment | EC | gene rule | PMID
5-methyltetrahydrofolate:NADP+ oxidoreductase | NADP + 5-Methyltetrahydrofolate <-> NADPH + 5-10-Methylenetetrahydrofolate + H+ | cytosol | 1.5.1.20 | WP_022496700.1 | -
5,10-methylenetetrahydrofolate:NADP+ oxidoreductase | NADP + 5-10-Methylenetetrahydrofolate <-> 5-10-Methenyltetrahydrofolate + NADPH | cytosol | 1.5.1.5 | WP_038675584.1 | -
5,10-Methenyltetrahydrofolate 5-hydrolase(decyclizing) | H2O + 5-10-Methenyltetrahydrofolate <-> H+ + 10-Formyltetrahydrofolate | cytosol | 3.5.4.9 | WP_038675584.1 | -
rxn03005 | N-Formyl-GAR + 2 H+ + Tetrahydrofolate <-> GAR + H2O + 5-10-Methenyltetrahydrofolate | cytosol | 2.1.2.2 | WP_038674989.1 | -
S-Aminomethyldihydrolipoylprotein:(6S)-tetrahydrofolate aminomethyltransferase (ammonia-forming) | H2O + 5-10-Methenyltetrahydrofolate <-> H+ + 5-Formyltetrahydrofolate | cytosol | 2.1.2.10 | WP_038676185.1 | -
5-Formyltetrahydrofolate cyclo-ligase (ADP-forming) | 5-Formyltetrahydrofolate + ATP -> ADP + Phosphate + 5-10-Methenyltetrahydrofolate | cytosol | 6.3.3.2 | WP_038676845.1 | -
Formate:tetrahydrofolate ligase (ADP-forming) | ATP + Formate + Tetrahydrofolate -> ADP + Phosphate + 10-Formyltetrahydrofolate | cytosol | 6.3.4.3 | WP_004182072.1 | -
5,6,7,8-Tetrahydrofolate:NADP+ oxidoreductase | NADP + Tetrahydrofolate <-> NADPH + H+ + Dihydrofolate | cytosol | 1.5.1.3 | WP_038675550.1 | -
Dihydrofolate:NADP+ oxidoreductase | Dihydrofolate + NADP <-> Folate + NADPH + H+ | cytosol | 1.5.1.3 | WP_038675550.1 | -